One subsystem of Lactobacillus acetotolerans strain UBA4886 (Tjmoutinho/Lactobacillus), a genome-scale metabolic model of Lactobacillus acetotolerans: 3 reactions and 1 gene.
The model file names no subsystems; reactions are grouped by the subsystem or pathway that their identifiers have in BiGG, VMH, KEGG or MetaCyc, so a group may be only a fragment of its pathway.

- Palmitoyl-CoA + Retinol ⇌ CoA + Retinol palmitate in the cytosol. Palmitoyl-CoA:retinol O-acyltransferase (EC 2.3.1.76), encoded by 1600_._16_._peg_._490.
- Retinol + Acyl-CoA ⇌ CoA + H+ + Retinyl ester in the cytosol. Acyl-CoA:retinol O-acyltransferase (EC 2.3.1.76), encoded by 1600_._16_._peg_._490.
- Palmitoyl-CoA + 11-cis-Retinol ⇌ CoA + 11-cis-Retinyl palmitate in the cytosol. Palmitoyl-CoA:retinol O-acyltransferase (EC 2.3.1.76), encoded by 1600_._16_._peg_._490.

Subsystem: Retinol metabolism